One subsystem of blankName (QuantitativeBiology/ai-hackathon-humangem), a genome-scale metabolic model of Homo sapiens: 4157 reactions and 563 genes (part 20 of 21).

- Ca2+ [cytosol] + K+ [cytosol] + 4 Na+ [extracellular] -> Ca2+ [extracellular] + K+ [extracellular] + 4 Na+ [cytosol]. MAR07631, encoded by SLC24A1 or SLC24A4 or SLC24A2 or SLC24A3 or SLC24A5. Rhea 69967; MetaNetX MNXR101920.
- Ca2+ [cytosol] + 4 Na+ [extracellular] + NH3 [cytosol] -> Ca2+ [extracellular] + 4 Na+ [cytosol] + NH3 [extracellular]. MAR07632, encoded by SLC24A1 or SLC24A2. MetaNetX MNXR101921.
- ATP [cytosol] + Ca2+ [cytosol] + H2O [cytosol] -> ADP [cytosol] + Ca2+ [extracellular] + H+ [extracellular] + Pi [cytosol]. Ca ATPase (EC 3.6.3.6), encoded by ATP2B4 or ATP2B3 or ATP2B1 or ATP2B2. PMID 7876199, 8396145. MetaNetX MNXR96438.
- guanidine [cytosol] <-> guanidine [extracellular]. MAR09581, encoded by SLC22A3 or SLC22A1.
- guanidine [extracellular] + H+ [extracellular] -> guanidine [cytosol] + H+ [cytosol]. MAR09582, encoded by SLC47A1 or SLC47A2.
- metformin [cytosol] <-> metformin [extracellular]. MAR09583, encoded by SLC22A2 or SLC22A1.
- H+ [extracellular] + metformin [extracellular] -> H+ [cytosol] + metformin [cytosol]. MAR09584, encoded by SLC47A1 or SLC47A2.
- cholesterol [cytosol] <-> cholesterol [extracellular]. MAR00018, encoded by NPC1L1. Rhea 39750, 39747; MetaNetX MNXR96700.
- glycerol [cytosol] <-> glycerol [extracellular]. MAR00444, encoded by AQP7 or AQP3. PMID 9124577. Rhea 29678, 29675; MetaNetX MNXR100343.
- glycerol [extracellular] + H2O [extracellular] <-> glycerol [cytosol] + H2O [cytosol]. Water And Glycerol Transport by Aqp, encoded by AQP9 or AQP10 or AQP7 or AQP3.
- glycerol [cytosol] <-> glycerol [mitochondria]. MAR00446, no gene assigned. PMID 9124577. Rhea 29678, 29675; MetaNetX MNXR100343.
- ATP [cytosol] + H2O [cytosol] + PE-LD pool [cytosol] -> ADP [cytosol] + H+ [cytosol] + PE-LD pool [extracellular] + Pi [cytosol]. MAR00469, no gene assigned. PMID 12663868, 16622704, 17404808.
- ATP [cytosol] + H2O [cytosol] + PE-LD pool [extracellular] -> ADP [cytosol] + H+ [cytosol] + PE-LD pool [cytosol] + Pi [cytosol]. Phosphatidylethanolamine Flippase (EC 3.6.3.1), encoded by ABCB4 or ATP8A1 or ATP10A. PMID 10198212, 10856717, 11353404. MetaNetX MNXR102477.
- PE-LD pool [cytosol] <-> PE-LD pool [mitochondria]. MAR08528, no gene assigned. MetaNetX MNXR102505.
- PE-LD pool [cytosol] <-> PE-LD pool [Golgi apparatus]. MAR08527, no gene assigned. MetaNetX MNXR102505.
- ATP [cytosol] + H2O [cytosol] + PE-LD pool [cytosol] -> ADP [cytosol] + H+ [cytosol] + PE-LD pool [mitochondria] + Pi [cytosol]. Phosphatidylethanolamine Flippase (EC 3.6.3.1), encoded by ATP8A1 or ATP10A. PMID 10198212, 10856717, 11353404. MetaNetX MNXR102479.
- PE-LD pool [extracellular] <-> PE-LD pool [cytosol]. Phosphatidylethanolamine Transport (EC 2.3.1.12), no gene assigned. PMID 11591435, 12814641, 15599942, 1679347, 7487879, 8188243. MetaNetX MNXR102505.
- leukotriene E4 [cytosol] <-> leukotriene E4 [extracellular]. MAR01086, encoded by SLC22A10. PMID 12883891, 12856180, 11023036, 1554704, 18021224, 4553030, 793184, 8725559, 8781017, 12739169.
- ATP [endoplasmic reticulum] + cholesterol [endoplasmic reticulum] + H2O [endoplasmic reticulum] -> ADP [endoplasmic reticulum] + cholesterol [cytosol] + H+ [endoplasmic reticulum] + Pi [endoplasmic reticulum]. MAR01910, no gene assigned. PMID 15209530. Rhea 39052, 39051; MetaNetX MNXR96713.
- ATP [cytosol] + cholesterol [cytosol] + H2O [cytosol] -> ADP [cytosol] + cholesterol [extracellular] + H+ [cytosol] + Pi [cytosol]. MAR01911, encoded by (ABCG5 and ABCG8) or ABCA1 or ABCG1. PMID 12663868, 16622704, 17404808. Rhea 39052, 39051; MetaNetX MNXR96713.
- cholesterol + PAPS -> cholesterol-sulfate + H+ + PAP in the cytosol. 3'-phosphoadenylyl-sulfate:cholesterol sulfotransferase (EC 2.8.2.2), encoded by SULT2B1 or SULT1A3. KEGG R08977; MetaNetX MNXR112464.
- cholesterol-sulfate [cytosol] <-> cholesterol-sulfate [endoplasmic reticulum]. MAR07949, no gene assigned.
- cholesterol-sulfate [cytosol] -> cholesterol-sulfate [extracellular]. Transport of Cholesterol Sulfate, Extracellular Space, within Lipoproteins, no gene assigned. PMID 10998465.
- cholesterol [cytosol] <-> cholesterol [mitochondria]. MAR01915, no gene assigned. Rhea 39750, 39747.
- cholesterol [lysosome] <-> cholesterol [mitochondria]. MAR05046, encoded by STARD3. Rhea 39750, 39747; MetaNetX MNXR96700.
- cholesterol [endoplasmic reticulum] <-> cholesterol [mitochondria]. Cholesterol Intracellular Transport, no gene assigned. PMID 12370263, 12770731. Rhea 39750, 39747; MetaNetX MNXR96700.
- cholesterol [cytosol] <-> cholesterol [lysosome]. MAR01917, encoded by HDLBP or NPC1. Rhea 39750, 39747; MetaNetX MNXR96700.
- cholesterol [lysosome] <-> cholesterol [endoplasmic reticulum]. MAR05045, no gene assigned. Rhea 39750, 39747.
- cholesterol [cytosol] <-> cholesterol [endoplasmic reticulum]. MAR01530, no gene assigned. Rhea 39750, 39747.
- ATP [endoplasmic reticulum] + cholesterol [endoplasmic reticulum] + H2O [endoplasmic reticulum] -> ADP [endoplasmic reticulum] + cholesterol [extracellular] + H+ [endoplasmic reticulum] + Pi [endoplasmic reticulum]. ATP-Binding Cassette (ABC) Tcdb:3.A.1.204.5, encoded by ABCG5 and ABCG8. PMID 15209530. Rhea 39052, 39051; MetaNetX MNXR96713.
- cholesterol [cytosol] <-> cholesterol [Golgi apparatus]. MAR01916, encoded by HDLBP or NPC1. Rhea 39750, 39747.
- ATP [cytosol] + cholesterol [Golgi apparatus] + H2O [cytosol] -> ADP [cytosol] + cholesterol [cytosol] + H+ [cytosol] + Pi [cytosol]. MAR08661, encoded by ABCA1. Rhea 39052, 39051; MetaNetX MNXR96717.
- fructose [cytosol] <-> fructose [extracellular]. MAR04321, encoded by SLC2A9 or SLC2A11 or SLC2A8 or SLC2A5 or SLC2A2 or SLC2A7. PMID 12750891. MetaNetX MNXR99663.
- fructose [extracellular] + Na+ [extracellular] -> fructose [cytosol] + Na+ [cytosol]. MAR08872, encoded by SLC5A9. MetaNetX MNXR99667.
- inositol [cytosol] <-> inositol [extracellular]. MAR04861, encoded by SLC2A13. PMID 10785372, 1313850, 1992775, 3085711, 7822436, 8240303. Rhea 60367, 60364; MetaNetX MNXR100841.
- inositol [extracellular] + Na+ [extracellular] -> inositol [cytosol] + Na+ [cytosol]. MAR08911, encoded by SLC5A3. MetaNetX MNXR100840.
- inositol [cytosol] -> inositol [endoplasmic reticulum]. MAR04860, no gene assigned. PMID 10785372, 1313850, 1992775, 3085711, 7822436, 8240303. MetaNetX MNXR100848.
- inositol [extracellular] + 2 Na+ [extracellular] -> inositol [cytosol] + 2 Na+ [cytosol]. MAR08912, encoded by SLC5A11 or SLC5A3. MetaNetX MNXR100847.
- H+ [extracellular] + inositol [extracellular] -> H+ [cytosol] + inositol [cytosol]. MAR09611, encoded by SLC2A13.
- ribose [cytosol] <-> ribose [extracellular]. MAR04958, no gene assigned. PMID 15234337. MetaNetX MNXR104036.
- H+ [extracellular] + ribose [extracellular] -> H+ [cytosol] + ribose [cytosol]. Ribose Transport in via Proton Symporter, no gene assigned. PMID 15234337. MetaNetX MNXR104037.
- Na+ [extracellular] + thymidine [extracellular] -> Na+ [cytosol] + thymidine [cytosol]. MAR04983, encoded by SLC28A1. PMID 12856181, 10772724. MetaNetX MNXR104819.
- thymidine [cytosol] <-> thymidine [extracellular]. MAR05034, encoded by SLC29A1 or SLC29A2. PMID 12838422, 12006583, 14747464, 16595656, 17187757, 17279066, 7479738. MetaNetX MNXR104821.
- 2 Na+ [extracellular] + thymidine [extracellular] -> 2 Na+ [cytosol] + thymidine [cytosol]. MAR06356, encoded by SLC28A3. PMID 12856181. MetaNetX MNXR104820.
- thymidine [cytosol] <-> thymidine [mitochondria]. MAR05033, encoded by SLC29A1. PMID 12838422, 12006583, 14747464, 16595656, 17187757, 17279066, 7479738. MetaNetX MNXR104821.
- thymidine [cytosol] <-> thymidine [lysosome]. MAR07726, encoded by SLC29A3. MetaNetX MNXR104821.
- H+ [extracellular] + thymidine [extracellular] <-> H+ [cytosol] + thymidine [cytosol]. Thymidine Transport in via Proton Symport Reversible, encoded by SLC28A3. Rhea 29958, 29955; MetaNetX MNXR104818.
- nicotinate [cytosol] <-> nicotinate [extracellular]. MAR04989, no gene assigned. PMID 17928533. MetaNetX MNXR101808.
- H+ [extracellular] + nicotinate [extracellular] -> H+ [cytosol] + nicotinate [cytosol]. Transport of Nicotinate, encoded by SLC22A13. PMID 18411268, 15728713. MetaNetX MNXR101858.
- Na+ [extracellular] + nicotinate [extracellular] <-> Na+ [cytosol] + nicotinate [cytosol]. Nicotinate Transport by Smct1, encoded by SLC5A8.
- creatine [cytosol] <-> creatine [extracellular]. MAR04992, encoded by SLC6A8. PMID 11165387, 12110547, 12145274, 15918910, 3896131, 9386672. MetaNetX MNXR96886.
- creatine [extracellular] + 2 Na+ [extracellular] -> creatine [cytosol] + 2 Na+ [cytosol]. MAR08429, encoded by SLC6A8. MetaNetX MNXR96886.
- creatine [cytosol] -> creatine [mitochondria]. MAR08428, no gene assigned. MetaNetX MNXR96892.
- histamine [cytosol] <-> histamine [extracellular]. MAR04999, encoded by SLC22A2 or SLC22A3 or SLC22A1. PMID 12883891. MetaNetX MNXR100641.
- histamine + SAM -> H+ + SAH + N-methylhistamine in the extracellular. S-Adenosyl-L-Methionine:Histamine N-Tele-Methyltransferase, Extracellular, encoded by HNMT. PMID 12358773.
- cytidine [cytosol] <-> cytidine [extracellular]. MAR05003, encoded by SLC29A1 or SLC29A2. PMID 12838422, 12006583, 14747464, 16595656, 17187757, 17279066, 7479738. MetaNetX MNXR97043.
- cytidine [extracellular] + Na+ [extracellular] -> cytidine [cytosol] + Na+ [cytosol]. MAR05038, encoded by SLC28A1. PMID 12856181, 10772724. MetaNetX MNXR97045.
- cytidine [cytosol] <-> cytidine [mitochondria]. MAR07723, encoded by SLC29A1. MetaNetX MNXR97043.
- cytidine [cytosol] <-> cytidine [nucleus]. MAR08447, no gene assigned. MetaNetX MNXR97047.
- cytidine [cytosol] <-> cytidine [lysosome]. MAR07722, encoded by SLC29A3. MetaNetX MNXR97043.
- cytidine [extracellular] + H+ [extracellular] <-> cytidine [cytosol] + H+ [cytosol]. Cytidine Transport in via Proton Symport, Reversible, encoded by SLC28A3. Rhea 29986, 29983; MetaNetX MNXR97044.
- cytidine [extracellular] + 2 Na+ [extracellular] -> cytidine [cytosol] + 2 Na+ [cytosol]. MAR06361, encoded by SLC28A3. PMID 12856181. MetaNetX MNXR97046.
- deoxyuridine [cytosol] <-> deoxyuridine [extracellular]. MAR05008, encoded by SLC29A1 or SLC29A2. PMID 12838422, 12006583, 14747464, 16595656, 17187757, 17279066, 7479738. MetaNetX MNXR97819.
- deoxyuridine [extracellular] + Na+ [extracellular] -> deoxyuridine [cytosol] + Na+ [cytosol]. MAR06352, encoded by SLC28A2 or SLC28A1 or SLC28A3. PMID 12856181, 10772724. MetaNetX MNXR106295.
- deoxyuridine [cytosol] <-> deoxyuridine [nucleus]. MAR08868, no gene assigned. MetaNetX MNXR97822.
- deoxyuridine [extracellular] + 2 Na+ [extracellular] -> deoxyuridine [cytosol] + 2 Na+ [cytosol]. MAR06362, encoded by SLC28A3. PMID 12856181.
- spermine [cytosol] <-> spermine [extracellular]. MAR05013, encoded by SLC22A1. PMID 1526979.
- H+ [cytosol] + spermine [extracellular] <-> H+ [extracellular] + spermine [cytosol]. Spermine Transport via Proton Antiport, no gene assigned. PMID 21749716. MetaNetX MNXR104501.
- spermine [cytosol] <-> spermine [peroxisome]. MAR06928, no gene assigned.
- ascorbate [extracellular] + Na+ [extracellular] -> ascorbate [cytosol] + Na+ [cytosol]. MAR05021, encoded by SLC23A2 or SLC23A1. PMID 14977409. MetaNetX MNXR96049.
- ascorbate [cytosol] <-> ascorbate [extracellular]. MAR08618, no gene assigned. MetaNetX MNXR96048.
- ascorbate [extracellular] + 2 Na+ [extracellular] -> ascorbate [cytosol] + 2 Na+ [cytosol]. MAR06275, encoded by SLC23A2 or SLC23A1. PMID 12845532. MetaNetX MNXR96050.
- ascorbate [extracellular] + ATP [cytosol] + H2O [cytosol] + 2 Na+ [extracellular] -> ADP [cytosol] + ascorbate [cytosol] + H+ [cytosol] + 2 Na+ [cytosol] + Pi [cytosol]. Transport of L-Ascorbate by Svct1 Or Svct2 Transporter, encoded by SLC23A2 or SLC23A1. PMID 18094143, 11396616, 17222174. MetaNetX MNXR96046. https://doi.org/10.1258/000456306775141713 chapter 19, page 395-398
- uridine [cytosol] <-> uridine [extracellular]. MAR05035, encoded by SLC29A1 or SLC29A2. PMID 12838422, 12006583, 14747464, 16595656, 17187757, 17279066, 7479738. MetaNetX MNXR105165.
- Na+ [extracellular] + uridine [extracellular] -> Na+ [cytosol] + uridine [cytosol]. MAR06351, encoded by SLC28A2 or SLC28A1. PMID 12856181, 10772724. MetaNetX MNXR105167.
- uridine [cytosol] <-> uridine [mitochondria]. MAR07719, encoded by SLC29A1. MetaNetX MNXR105165.
- uridine [cytosol] <-> uridine [nucleus]. MAR08862, no gene assigned. MetaNetX MNXR105165.
- uridine [cytosol] <-> uridine [lysosome]. MAR07718, encoded by SLC29A3. MetaNetX MNXR105165.
- H+ [extracellular] + uridine [extracellular] <-> H+ [cytosol] + uridine [cytosol]. Uridine Transport in via Proton Symport Reversible, encoded by SLC28A3. Rhea 29954, 29951; MetaNetX MNXR105166.
- 2 Na+ [extracellular] + uridine [extracellular] -> 2 Na+ [cytosol] + uridine [cytosol]. MAR06358, encoded by SLC28A3. PMID 12856181. MetaNetX MNXR105168.
- deoxyadenosine [extracellular] + Na+ [extracellular] -> deoxyadenosine [cytosol] + Na+ [cytosol]. MAR05039, encoded by SLC28A1. PMID 12856181, 10772724. MetaNetX MNXR105433.
- deoxyadenosine [cytosol] <-> deoxyadenosine [extracellular]. MAR06367, encoded by SLC29A1 or SLC29A2. PMID 12838422, 12006583, 14747464, 16595656, 17187757, 17279066, 7479738. MetaNetX MNXR97081.
- deoxyadenosine [extracellular] + 2 Na+ [extracellular] -> deoxyadenosine [cytosol] + 2 Na+ [cytosol]. MAR06363, encoded by SLC28A3. PMID 12856181.
- deoxycytidine [extracellular] + Na+ [extracellular] -> deoxycytidine [cytosol] + Na+ [cytosol]. MAR05040, encoded by SLC28A1. PMID 12856181, 10772724. MetaNetX MNXR105434.
- deoxycytidine [cytosol] <-> deoxycytidine [extracellular]. MAR06368, encoded by SLC29A1 or SLC29A2. PMID 12838422, 12006583, 14747464, 16595656, 17187757, 17279066, 7479738. MetaNetX MNXR97208.
- deoxycytidine [extracellular] + 2 Na+ [extracellular] -> deoxycytidine [cytosol] + 2 Na+ [cytosol]. MAR06364, encoded by SLC28A3. PMID 12856181.
- deoxycytidine [cytosol] <-> deoxycytidine [mitochondria]. MAR08475, encoded by SLC29A1 or SLC29A2. PMID 12838422, 12006583, 14747464, 16595656, 17187757, 17279066, 7479738.
- deoxycytidine [cytosol] <-> deoxycytidine [nucleus]. MAR08476, encoded by SLC29A1 or SLC29A2. PMID 12838422, 12006583, 14747464, 16595656, 17187757, 17279066, 7479738.
- deoxyguanosine [extracellular] + Na+ [extracellular] -> deoxyguanosine [cytosol] + Na+ [cytosol]. MAR05041, encoded by SLC28A2. PMID 12856181, 10772724. MetaNetX MNXR105435.
- deoxyguanosine [cytosol] <-> deoxyguanosine [extracellular]. MAR06366, encoded by SLC29A1 or SLC29A2. PMID 12838422, 12006583, 14747464, 16595656, 17187757, 17279066, 7479738. MetaNetX MNXR97324.
- deoxyguanosine [extracellular] + 2 Na+ [extracellular] -> deoxyguanosine [cytosol] + 2 Na+ [cytosol]. MAR06359, encoded by SLC28A3. PMID 12856181.
- deoxyguanosine [cytosol] -> deoxyguanosine [mitochondria]. MAR04997, encoded by SLC29A1 or SLC29A2. PMID 12006583, 16595656, 17187757, 3566277. MetaNetX MNXR97324.
- Fe2+ [extracellular] + H+ [extracellular] -> Fe2+ [cytosol] + H+ [cytosol]. MAR05987, encoded by SLC11A1 or SLC11A2 or SLC40A1. PMID 14530970. Rhea 29581, 29579; MetaNetX MNXR99505.
- Fe2+ [cytosol] -> Fe2+ [extracellular]. MAR09197, encoded by SLC40A1. Rhea 28487, 28486.
- Fe2+ [cytosol] -> Fe2+ [mitochondria]. MAR05420, encoded by SLC25A37 or SLC25A28. MetaNetX MNXR99501.
- Fe2+ [cytosol] + H+ [inner mitochondria] -> Fe2+ [mitochondria] + H+ [mitochondria]. Transport of Iron (Fe2+), Mitochondrial, no gene assigned. PMID 10383398, 12755454. MetaNetX MNXR99501.
- H+ [extracellular] + zinc [extracellular] -> H+ [cytosol] + zinc [cytosol]. MAR05989, encoded by SLC7A6 or SLC39A14 or SLC11A2 or SLC39A8 or SLC39A5 or SLC39A6 or SLC39A3 or SLC39A1 or SLC39A4 or SLC39A2 or SLC39A10. PMID 14530970. MetaNetX MNXR105981.
- zinc [cytosol] -> zinc [extracellular]. MAR06370, encoded by SLC30A1. PMID 12748859. MetaNetX MNXR105280.
- zinc [cytosol] -> zinc [Golgi apparatus]. MAR09199, encoded by SLC30A6 or SLC30A7.
- zinc [cytosol] <-> zinc [endoplasmic reticulum]. MAR09200, encoded by SLC39A7.
- H+ [extracellular] + thiamin [extracellular] -> H+ [cytosol] + thiamin [cytosol]. MAR06059, encoded by SLC19A2 or SLC19A3. PMID 14770311. MetaNetX MNXR104829.
- thiamin [cytosol] + H+ [inner mitochondria] -> H+ [mitochondria] + thiamin [mitochondria]. Thiamine Transport in via Proton Symport, Mitochondrial (EC 2.3.1.21), no gene assigned. PMID 12014993. MetaNetX MNXR104828.
- ATP [cytosol] + H2O [cytosol] + thiamin [cytosol] -> ADP [cytosol] + H+ [cytosol] + Pi [cytosol] + thiamin [extracellular]. Transport of Thiamine, no gene assigned. PMID 10964259, 8254515. MetaNetX MNXR104816. https://doi.org/10.1258/000456306775141713 chapter 11, page 275
- thiamin [extracellular] <-> thiamin [cytosol]. Thiamine Transprot (Passive - Red Blood Cell), no gene assigned. PMID 21749716. MetaNetX MNXR104831.
- H+ [cytosol] + thiamin [extracellular] <-> H+ [extracellular] + thiamin [cytosol]. Thiamine Transport in via Proton Antiport, encoded by SLC19A2 or SLC19A3. MetaNetX MNXR104829.
- noradrenaline [cytosol] <-> noradrenaline [extracellular]. MAR06241, encoded by SLC22A2 or SLC22A3 or SLC29A4 or SLC22A1. PMID 12883891. MetaNetX MNXR102019.
- 2 Na+ [extracellular] + noradrenaline [extracellular] -> 2 Na+ [cytosol] + noradrenaline [cytosol]. MAR06242, encoded by SLC6A2 or SLC6A3.
- 2 ATP [cytosol] + 2 H2O [cytosol] + 3 noradrenaline [cytosol] -> 2 ADP [cytosol] + 2 H+ [cytosol] + 3 noradrenaline [extracellular] + 2 Pi [cytosol]. MAR07637, encoded by SLC18A1 or SLC18A2. MetaNetX MNXR102017.
- Na+ [extracellular] + noradrenaline [extracellular] -> Na+ [cytosol] + noradrenaline [cytosol]. MAR09615, encoded by SLC6A2 or SLC6A3.
- ATP [cytosol] + H2O [cytosol] + noradrenaline [cytosol] -> ADP [cytosol] + H+ [cytosol] + noradrenaline [extracellular] + Pi [cytosol]. Secretion of Noradrenaline  via Secretory Vesicle (ATP Driven) (EC 2.7.7.18), encoded by SLC18A1 or SLC18A2. PMID 12827358, 15383652. MetaNetX MNXR102017.
- serotonin [cytosol] <-> serotonin [extracellular]. MAR06243, encoded by SLC22A2 or SLC22A3 or SLC29A4 or SLC22A1. PMID 12883891. MetaNetX MNXR104538.
- 2 K+ [cytosol] + 2 Na+ [extracellular] + serotonin [extracellular] -> 2 K+ [extracellular] + 2 Na+ [cytosol] + serotonin [cytosol]. MAR06244, encoded by SLC6A4.
- H+ [extracellular] + serotonin [extracellular] <-> H+ [cytosol] + serotonin [cytosol]. Serotonin Transport by Ent4, encoded by SLC29A4.
- Na+ [extracellular] + serotonin [extracellular] -> Na+ [cytosol] + serotonin [cytosol]. MAR09612, no gene assigned.
- LTD4 [cytosol] <-> LTD4 [extracellular]. MAR06251, no gene assigned. PMID 12883891, 12856180, 11023036, 1554704, 18021224, 4553030, 793184, 8725559, 8781017, 12739169.
- thromboxane B2 [cytosol] <-> thromboxane B2 [extracellular]. MAR06253, encoded by SLC22A10. PMID 12883891, 12856180, 11023036, 1554704, 18021224, 4553030, 793184, 8725559, 8781017, 12739169. Rhea 50995, 50992; MetaNetX MNXR106236.
- leukotriene A4 [cytosol] <-> leukotriene A4 [extracellular]. MAR06254, encoded by SLC22A10. PMID 12883891, 12856180, 11023036, 1554704, 18021224, 4553030, 793184, 8725559, 8781017, 12739169.
- leukotriene B4 [cytosol] <-> leukotriene B4 [extracellular]. MAR06255, encoded by SLC22A10. PMID 12883891, 12856180, 11023036, 1554704, 18021224, 4553030, 793184, 8725559, 8781017, 12739169.
- leukotriene F4 [cytosol] <-> leukotriene F4 [extracellular]. MAR06256, encoded by SLC22A10. PMID 12883891, 12856180, 11023036, 1554704, 18021224, 4553030, 793184, 8725559, 8781017, 12739169.
- reverse triiodthyronine [cytosol] <-> reverse triiodthyronine [extracellular]. MAR06257, encoded by SLCO4A1 or SLCO1B1 or SLCO1C1. PMID 12883891, 12856180, 11023036, 1554704, 18021224, 4553030, 793184, 8725559, 8781017, 12739169. MetaNetX MNXR106237.
- prostaglandin A1 [cytosol] <-> prostaglandin A1 [extracellular]. MAR06259, encoded by SLC22A10. PMID 12883891, 12856180, 11023036, 1554704, 18021224, 4553030, 793184, 8725559, 8781017, 12739169. MetaNetX MNXR106238.
- prostaglandin B1 [cytosol] <-> prostaglandin B1 [extracellular]. MAR06261, encoded by SLC22A10. PMID 12883891, 12856180, 11023036, 1554704, 18021224, 4553030, 793184, 8725559, 8781017, 12739169. MetaNetX MNXR106240.
- prostaglandin B2 [cytosol] <-> prostaglandin B2 [extracellular]. MAR06262, encoded by SLC22A10. PMID 12883891, 12856180, 11023036, 1554704, 18021224, 4553030, 793184, 8725559, 8781017, 12739169. MetaNetX MNXR106241.
- prostaglandin C1 [cytosol] <-> prostaglandin C1 [extracellular]. MAR06263, encoded by SLC22A10. PMID 12883891, 12856180, 11023036, 1554704, 18021224, 4553030, 793184, 8725559, 8781017, 12739169. MetaNetX MNXR106242.
- prostaglandin C2 [cytosol] <-> prostaglandin C2 [extracellular]. MAR06264, encoded by SLC22A10. PMID 12883891, 12856180, 11023036, 1554704, 18021224, 4553030, 793184, 8725559, 8781017, 12739169. MetaNetX MNXR106243.
- prostaglandin D1 [cytosol] <-> prostaglandin D1 [extracellular]. MAR06265, encoded by SLC22A10. PMID 12883891, 12856180, 11023036, 1554704, 18021224, 4553030, 793184, 8725559, 8781017, 12739169. MetaNetX MNXR106244.
- deoxyinosine [extracellular] + Na+ [extracellular] -> deoxyinosine [cytosol] + Na+ [cytosol]. MAR06354, encoded by SLC28A2 or SLC28A3. PMID 12856181, 10772724. MetaNetX MNXR106296.
- deoxyinosine [cytosol] -> deoxyinosine [extracellular]. MAR06369, encoded by SLC29A1 or SLC29A2. PMID 12838422, 12006583, 14747464, 16595656, 17187757, 17279066, 7479738. MetaNetX MNXR97466.
- deoxyinosine [extracellular] + 2 Na+ [extracellular] -> deoxyinosine [cytosol] + 2 Na+ [cytosol]. MAR06365, encoded by SLC28A3. PMID 12856181.
- ATP [cytosol] + H2O [cytosol] + sulfotaurolithocholate [cytosol] -> ADP [cytosol] + H+ [cytosol] + Pi [cytosol] + sulfotaurolithocholate [extracellular]. MAR06392, encoded by ABCC1. PMID 17404808. MetaNetX MNXR106316.
- Na+ [extracellular] + sulfotaurolithocholate [extracellular] -> Na+ [cytosol] + sulfotaurolithocholate [cytosol]. MAR09621, encoded by SLC10A6.
- nitrite [cytosol] <-> nitrite [extracellular]. MAR06991, no gene assigned. Rhea 28986, 28983.
- H+ [extracellular] + nitrite [extracellular] <-> H+ [cytosol] + nitrite [cytosol]. Nitrite Dioxide Transport, Assumed Diffusion, no gene assigned. Rhea 28982, 28979; MetaNetX MNXR101984.
- 2 ATP [cytosol] + 2 H2O [cytosol] + 3 histamine [cytosol] -> 2 ADP [cytosol] + 2 H+ [cytosol] + 3 histamine [extracellular] + 2 Pi [cytosol]. MAR07633, encoded by SLC18A1 or SLC18A2. MetaNetX MNXR100640.
- D-aspartate [extracellular] + H+ [extracellular] + K+ [cytosol] + 3 Na+ [extracellular] -> D-aspartate [cytosol] + H+ [cytosol] + K+ [extracellular] + 3 Na+ [cytosol]. MAR07639, encoded by SLC1A3 or SLC1A6 or SLC1A1 or SLC1A2 or SLC1A7. MetaNetX MNXR96082.
- D-aspartate [cytosol] <-> D-aspartate [peroxisome]. MAR07640, no gene assigned. MetaNetX MNXR96081.
- D-aspartate [cytosol] <-> D-aspartate [extracellular]. D-Aspartate Transport, Extracellular, no gene assigned. MetaNetX MNXR96081. D-aspartate may exit by diffusion or require specific transporters.
- biotin [extracellular] + H+ [extracellular] -> biotin [cytosol] + H+ [cytosol]. MAR07666, encoded by SLC16A1. MetaNetX MNXR96334.
- biotin [cytosol] <-> biotin [nucleus]. MAR07665, no gene assigned. Rhea 28461, 28458; MetaNetX MNXR96333.
- biotin [cytosol] + H+ [cytosol] <-> H+ [mitochondria] + biotin [mitochondria]. Biotin Reversible Transport via Proton Symport, Mitochondria (EC 3.5.1.12), encoded by SLC16A1. PMID 12949353, 15121743, 16011464. MetaNetX MNXR96334.
- biotin [cytosol] -> biotin [extracellular]. Release of Biotin Across the Basolatral Membrane, no gene assigned. PMID 1953660, 21749321. Rhea 28459, 28458; MetaNetX MNXR96333. https://doi.org/10.1258/000456306775141713 chapter 16, page 339-340
- ATP [cytosol] + biotin [extracellular] + H2O [cytosol] + 2 Na+ [extracellular] -> ADP [cytosol] + biotin [cytosol] + H+ [cytosol] + 2 Na+ [cytosol] + Pi [cytosol]. MAR07667, encoded by SLC5A6. MetaNetX MNXR96336.
- biotin [extracellular] + 2 Na+ [extracellular] -> biotin [cytosol] + 2 Na+ [cytosol]. MAR09609, encoded by SLC5A6.
- ATP [cytosol] + biotin [extracellular] + H2O [cytosol] + Na+ [extracellular] -> ADP [cytosol] + biotin [cytosol] + H+ [cytosol] + Na+ [cytosol] + Pi [cytosol]. Biotin Transport via Sodium Symport, encoded by SLC5A6. PMID 10329687, 10334869, 12646417, 15561972, 9516450. MetaNetX MNXR96336.
- biotin [extracellular] + H+ [cytosol] -> biotin [cytosol] + H+ [extracellular]. Biotin Uptake (Antiport), encoded by SLC19A3. PMID 14770311, 15623830. MetaNetX MNXR96337.
- vitamin D3 [cytosol] -> vitamin D3 [extracellular]. MAR08015, no gene assigned. MetaNetX MNXR105203.
- acetone [extracellular] + H+ [extracellular] -> acetone [cytosol] + H+ [cytosol]. MAR08364, encoded by SLC16A7 or SLC16A3 or SLC16A1. MetaNetX MNXR95230.
- acetone [cytosol] + H+ [inner mitochondria] -> acetone [mitochondria] + H+ [mitochondria]. MAR08365, encoded by SLC16A1. MetaNetX MNXR95230.
- acetone [mitochondria] -> acetone [extracellular]. Free Diffusion, no gene assigned. PMID 4358819.
- 2 ATP [cytosol] + 2 H2O [cytosol] + 3 L-metanephrine [cytosol] -> 2 ADP [cytosol] + 2 H+ [cytosol] + 3 L-metanephrine [extracellular] + 2 Pi [cytosol]. MAR08922, no gene assigned. MetaNetX MNXR101465.
- L-metanephrine [extracellular] <-> L-metanephrine [cytosol]. Transport of Metanephrine, no gene assigned. PMID 24870542.
- ATP [cytosol] + H2O [cytosol] + L-metanephrine [cytosol] -> ADP [cytosol] + H+ [cytosol] + L-metanephrine [extracellular] + Pi [cytosol]. Metanephrine Secretion via Secretory Vesicle (ATP Driven) (EC 1.1.1.37), no gene assigned. MetaNetX MNXR101465.
- ATP [cytosol] + H2O [cytosol] + phylloquinone [extracellular] -> ADP [cytosol] + H+ [cytosol] + phylloquinone [cytosol] + Pi [cytosol]. MAR08923, no gene assigned. MetaNetX MNXR102652.
- phylloquinone [cytosol] -> phylloquinone [extracellular]. Transport of Vitamin K into Lymph, no gene assigned. PMID 18841274. MetaNetX MNXR105205.
- D-proline [extracellular] + H+ [extracellular] -> D-proline [cytosol] + H+ [cytosol]. MAR08929, encoded by SLC36A1. MetaNetX MNXR103188.
- D-proline [cytosol] + H+ [cytosol] <-> D-proline [lysosome] + H+ [lysosome]. MAR08928, encoded by SLC36A1. MetaNetX MNXR103188.
- D-proline [cytosol] <-> D-proline [extracellular]. D-Proline Transport, Extracellular, no gene assigned. MetaNetX MNXR103209. added during gap-filling. Diffusion into the blood is assumed.
- etiocholanolone [cytosol] <-> etiocholanolone [extracellular]. MAR09178, no gene assigned.
- D-ornithine [cytosol] <-> D-ornithine [extracellular]. MAR09180, no gene assigned.
- D-ornithine [cytosol] + H+ [extracellular] <-> D-ornithine [extracellular] + H+ [cytosol]. Transport of Ornithine, Extracellular Space, no gene assigned. PMID 12807890.
- creatinine [cytosol] <-> creatinine [extracellular]. MAR09195, encoded by SLC22A2.
- creatinine [extracellular] + H+ [extracellular] -> creatinine [cytosol] + H+ [cytosol]. MAR09619, encoded by SLC47A1 or SLC47A2.
- vitamin D3 [cytosol] + H+ [inner mitochondria] -> H+ [mitochondria] + vitamin D3 [mitochondria]. MAR02116, encoded by FOSL1.
- vitamin D3 [mitochondria] <-> vitamin D3 [cytosol]. Vitamin D3 Transport from Mitochondria, no gene assigned. MetaNetX MNXR105203.
- calcitriol [cytosol] <-> calcitriol [mitochondria]. MAR02127, no gene assigned.
- calcitriol + H+ + NADPH + O2 -> calcitetrol + H2O + NADP+ in the mitochondria. calcitriol,adrenodoxin:oxygen oxidoreductase (24-hydroxylating) (EC 1.14.13.126), encoded by CYP24A1. Rhea 24964; KEGG R09515.
- 5-aminolevulinate [cytosol] <-> 5-aminolevulinate [mitochondria]. MAR04743, no gene assigned. Rhea 64819, 64816; MetaNetX MNXR95062.
- leukotriene B4 [cytosol] <-> leukotriene B4 [peroxisome]. MAR01104, no gene assigned.
- leukotriene E4 [cytosol] -> leukotriene E4 [peroxisome]. MAR01286, no gene assigned.
- D-ornithine [cytosol] <-> D-ornithine [peroxisome]. MAR09179, no gene assigned.
- D-ornithine [peroxisome] + H+ [cytosol] <-> D-ornithine [cytosol] + H+ [peroxisome]. Transport of Ornithine, Peroxisomal, no gene assigned. PMID 12807890.
- leukotriene E4 [cytosol] <-> leukotriene E4 [nucleus]. MAR01089, no gene assigned.
- leukotriene A4 [cytosol] <-> leukotriene A4 [nucleus]. MAR01094, no gene assigned.
- N-acetylneuraminate [cytosol] <-> N-acetylneuraminate [nucleus]. MAR05424, no gene assigned. Rhea 28994, 28991; MetaNetX MNXR95292.
- H+ [cytosol] + N-acetylneuraminate [cytosol] <-> H+ [lysosome] + N-acetylneuraminate [lysosome]. MAR07196, encoded by SLC17A5. Rhea 28990, 28987; MetaNetX MNXR95291.
- thromboxane B2 [cytosol] <-> thromboxane B2 [endoplasmic reticulum]. Transport of Thromboxane B2, no gene assigned. Rhea 50995, 50992; MetaNetX MNXR106236.
- 7alpha-hydroxycholest-4-en-3-one [cytosol] <-> 7alpha-hydroxycholest-4-en-3-one [endoplasmic reticulum]. MAR01672, no gene assigned. PMID 12543708. MetaNetX MNXR105234.
- 7alpha-hydroxycholest-4-en-3-one [endoplasmic reticulum] + ATP [endoplasmic reticulum] + H2O [endoplasmic reticulum] -> 7alpha-hydroxycholest-4-en-3-one [cytosol] + ADP [endoplasmic reticulum] + H+ [endoplasmic reticulum] + Pi [endoplasmic reticulum]. Active Transport, no gene assigned. PMID 12543708. MetaNetX MNXR105427.
- 7alpha-hydroxycholest-4-en-3-one [cytosol] + ATP [cytosol] + H2O [cytosol] -> ADP [cytosol] + H+ [cytosol] + Pi [cytosol] + 7alpha-hydroxycholest-4-en-3-one [extracellular]. Transport of 7Alpha-Hydroxycholest-4-En-3-One, Active Transport, encoded by ABCB11 or ABCC3 or ABCC11. PMID 19498215.
- 7alpha-hydroxycholest-4-en-3-one [cytosol] + Na+ [cytosol] <-> Na+ [extracellular] + 7alpha-hydroxycholest-4-en-3-one [extracellular]. Transport of 7Alpha-Hydroxycholest-4-En-3-One, Sodium Symport, encoded by SLC10A1. PMID 19498215.
- LTD4 [cytosol] <-> LTD4 [endoplasmic reticulum]. MAR08553, no gene assigned. MetaNetX MNXR101047.
- leukotriene A4 [cytosol] <-> leukotriene A4 [endoplasmic reticulum]. MAR08914, no gene assigned. MetaNetX MNXR101044.
- leukotriene B4 [cytosol] <-> leukotriene B4 [endoplasmic reticulum]. MAR08915, no gene assigned. MetaNetX MNXR101045.
- etiocholanolone [cytosol] <-> etiocholanolone [endoplasmic reticulum]. MAR09177, no gene assigned.
- ATP [cytosol] + etiocholanolone [endoplasmic reticulum] + H2O [cytosol] -> ADP [cytosol] + etiocholanolone [cytosol] + H+ [cytosol] + Pi [cytosol]. Transport of 3Alpha-Hydroxy-5Beta-Androstan-17-One, Endoplasmatic Reticulum, no gene assigned. PMID 15290871.
- ATP [cytosol] + etiocholanolone [cytosol] + H2O [cytosol] -> ADP [cytosol] + etiocholanolone [extracellular] + H+ [cytosol] + Pi [cytosol]. Transport of 3Alpha-Hydroxy-5Beta-Androstan-17-One, Extracellular, encoded by ABCB1. PMID 15290871.
- ATP [cytosol] + H2O [cytosol] + histamine [cytosol] -> ADP [cytosol] + H+ [cytosol] + histamine [extracellular] + Pi [cytosol]. Histamine Secretion via Secretory Vesicle (ATP Driven) (EC 2.7.1.1), encoded by SLC18A1 or SLC18A2. PMID 12827358, 15383652. MetaNetX MNXR100640.
- Pristanoyl Coenzyme A [peroxisome] <-> Pristanoyl Coenzyme A [cytosol]. Transport of Pristanoyl Coenzyme A, Peroxisomal, no gene assigned. MetaNetX MNXR103184.
- ATP [cytosol] + H2O [cytosol] + Pristanoyl Coenzyme A [cytosol] -> ADP [cytosol] + H+ [cytosol] + Pi [cytosol] + Pristanoyl Coenzyme A [peroxisome]. Transport of Pristanoylcoa from Cytosol to Peroxisomes., encoded by ABCD3. PMID 11356164. MetaNetX MNXR103183.
- PS-LD pool [cytosol] <-> PS-LD pool [Golgi apparatus]. Phosphatidylserine Scramblase, no gene assigned. PMID 10856717. MetaNetX MNXR103316.
- ATP [cytosol] + H2O [cytosol] + PS-LD pool [extracellular] -> ADP [cytosol] + H+ [cytosol] + Pi [cytosol] + PS-LD pool [cytosol]. Phosphatidylserine Flippase, encoded by ATP8A1 or ATP10A. PMID 10198212, 10856717, 11353404. MetaNetX MNXR103247.
- ATP [cytosol] + H2O [cytosol] + PS-LD pool [cytosol] -> ADP [cytosol] + H+ [cytosol] + Pi [cytosol] + PS-LD pool [mitochondria]. Phosphatidylserine Flippase, encoded by ATP8A1 or ATP10A. PMID 10198212, 10856717, 11353404. MetaNetX MNXR103249.
- PS-LD pool [extracellular] <-> PS-LD pool [cytosol]. Transport of Phosphatidylserine (EC 2.7.8.8), no gene assigned. MetaNetX MNXR103316.
- ATP [cytosol] + H2O [cytosol] + PS-LD pool [cytosol] -> ADP [cytosol] + H+ [cytosol] + Pi [cytosol] + PS-LD pool [extracellular]. Phosphatidylserine Transport by ABCa1, encoded by ABCA1.
- cobamide-coenzyme [cytosol] -> cobamide-coenzyme [extracellular]. Release of B12 by SIMPle Diffusion, no gene assigned. MetaNetX MNXR96480. https://books.google.se/books/about/Advanced_Nutrition_and_Human_Metabolism.html?id=6CBrPX8oIX8C Sareen S. Gropper, Jack L. Smith, James L. Groff (2009) Advanced nutrition and human metabolism, Wadsworth cengage learning, 5th edition, page 359-360.
- cobamide-coenzyme [extracellular] -> cobamide-coenzyme [cytosol]. Transport of Adenosylcobalamin into the Intestine, encoded by CUBN and CBLIF and AMN. PMID 19832808. Janos Zempleni, Robert B. Rucker, Donald B. McCormick, John W. Suttie (2007) Handbook of vitamins, CRC press, chapter 13, page 418-422
- H+ [extracellular] + Glycylproline [extracellular] -> H+ [cytosol] + Glycylproline [cytosol]. Transport of Glycylproline by the Apical Pept1 Amino Acid Transporters, encoded by SLC15A1. PMID 7858848, 14965252, 14977407, 10330047. MetaNetX MNXR100359.
- Glycylproline [cytosol] <-> Glycylproline [extracellular]. Transport of Glycylproline, no gene assigned. PMID 24870542.
- H+ [extracellular] + Leucylleucine [extracellular] -> H+ [cytosol] + Leucylleucine [cytosol]. Transport of Leucylleucine by the Apical Pept1 Amino Acid Transporters, encoded by SLC15A1. PMID 7858848, 14965252, 14977407, 10330047. MetaNetX MNXR101051.
- Leucylleucine [cytosol] <-> Leucylleucine [extracellular]. Transport of Leucylleucine, Reversible, no gene assigned. PMID 24870542.
- H+ [extracellular] + L-Prolinylglycine [extracellular] -> H+ [cytosol] + L-Prolinylglycine [cytosol]. Transport of Prolylglycine by the Apical Pept1 Amino Acid Transporters, encoded by SLC15A1. PMID 7858848, 14965252, 14977407, 10330047. MetaNetX MNXR103189.
- L-Prolinylglycine [cytosol] <-> L-Prolinylglycine [extracellular]. Transport of Prolylglycine, no gene assigned. PMID 24870542.
- calcitriol [cytosol] -> calcitriol [nucleus]. Tanslocation of 1-Alpha, 25-Dihydroxyvitamin D3 to Nucleus, no gene assigned. PMID 16374421. MetaNetX MNXR94713.
- ATP [cytosol] + H2O [cytosol] + retinal [extracellular] -> ADP [cytosol] + H+ [cytosol] + Pi [cytosol] + retinal [cytosol]. Vitamin Transport by ABCa4, encoded by ABCA4.
- retinal [cytosol] <-> retinal [extracellular]. Transport of Retinal, no gene assigned. PMID 24870542.
- (6Z,9Z)-octadecadienoylcarnitine [cytosol] + Na+ [cytosol] -> Na+ [extracellular] + (6Z,9Z)-octadecadienoylcarnitine [extracellular]. Transport of 6Z,9Z-Octadecadienoylcarnitine, encoded by SLC22A5.
- (6Z,9Z)-octadecadienoylcarnitine [extracellular] <-> (6Z,9Z)-octadecadienoylcarnitine [cytosol]. Transport of 6Z,9Z-Octadecadienoylcarnitine, no gene assigned.
- Na+ [cytosol] + octadecenoylcarnitine(5) [cytosol] -> Na+ [extracellular] + octadecenoylcarnitine(5) [extracellular]. Transport of L-Oleoylcarnitine, encoded by SLC22A5.
- octadecenoylcarnitine(5) [extracellular] <-> octadecenoylcarnitine(5) [cytosol]. Transport of L-Oleoylcarnitine, no gene assigned.
- Na+ [cytosol] + stearoylcarnitine [cytosol] -> Na+ [extracellular] + stearoylcarnitine [extracellular]. Transport of O-Octadecanoyl-R-Carnitine, encoded by SLC22A5.
- stearoylcarnitine [extracellular] <-> stearoylcarnitine [cytosol]. Transport of O-Octadecanoyl-R-Carnitine, no gene assigned.
- Na+ [cytosol] + palmitoleoyl-carnitine [cytosol] -> Na+ [extracellular] + palmitoleoyl-carnitine [extracellular]. Transport of Palmitoleoyl-Carnitine, encoded by SLC22A5.
- palmitoleoyl-carnitine [extracellular] <-> palmitoleoyl-carnitine [cytosol]. Transport of Palmitoleoyl-Carnitine, no gene assigned.
- Na+ [cytosol] + tetradecenoylcarnitine(5) [cytosol] <-> Na+ [extracellular] + tetradecenoylcarnitine(5) [extracellular]. Transport of Tetradecanoyl Carnitine, Sodium Symport (EC 3.1.1.4), no gene assigned.
- tetradecenoylcarnitine(5) [extracellular] <-> tetradecenoylcarnitine(5) [cytosol]. Transport of Tetradecanoyl Carnitine, no gene assigned. PMID 19720082. MetaNetX MNXR104751.

Subsystem: Transport reactions